Peptide metabolism in Campylobacter jejuni subsp jejuni LMG 9217
Subsystem of AGORA2 Campylobacter jejuni subsp jejuni LMG 9217, a genome-scale metabolic model of Campylobacter jejuni subsp jejuni LMG 9217, version 2.01. It holds 18 reactions and 3 genes.

reaction | equation | compartment | EC | gene rule | PMID
ALAASP1c: Hydrolysis of L-alanyl-L-aspartate | L-alanyl-L-aspartate + H2O <=> L-alanine + L-aspartate | cytosol | 3.4.11.23 | CJE140_RS00200 or CJE140_RS01590 or CJE140_RS03775 | -
ALAGLN1c: Hydrolysis of L-alanyl-L-glutamine | L-alanyl-L-glutamine + H2O <=> L-alanine + L-glutamine | cytosol | 3.4.11.23 | CJE140_RS00200 or CJE140_RS01590 or CJE140_RS03775 | -
ALAGLU1c: Hydrolysis of L-alanyl-L-glutamate | L-alanyl-L-glutamate + H2O <=> L-alanine + L-glutamate | cytosol | 3.4.11.23 | CJE140_RS00200 or CJE140_RS01590 or CJE140_RS03775 | -
ALAGLY1c: Hydrolysis of L-alanylglycine | L-alanylglycine + H2O <=> L-alanine + Glycine | cytosol | 3.4.11.23 | CJE140_RS00200 or CJE140_RS01590 or CJE140_RS03775 | -
ALAHIS1c: Hydrolysis of L-alanyl-L-histidine | L-alanyl-L-histidine + H2O <=> L-alanine + L-histidine | cytosol | 3.4.11.23 | CJE140_RS00200 or CJE140_RS01590 or CJE140_RS03775 | -
ALALEU1c: Hydrolysis of L-alanyl-L-leucine | L-alanyl-L-leucine + H2O <=> L-alanine + L-leucine | cytosol | 3.4.11.23 | CJE140_RS00200 or CJE140_RS01590 or CJE140_RS03775 | -
ALATHR1c: Hydrolysis of L-alanyl-L-threonine | L-alanyl-L-threonine + H2O <=> L-alanine + L-threonine | cytosol | 3.4.11.23 | CJE140_RS00200 or CJE140_RS01590 or CJE140_RS03775 | -
METALA1c: Hydrolysis of L-methionyl-L-alanine | H2O + L-methionyl-L-alanine <=> L-alanine + L-methionine | cytosol | 3.4.11.23 | CJE140_RS00200 or CJE140_RS01590 or CJE140_RS03775 | -
GLYMET1c: Hydrolysis of Glycyl-L-methionine | Glycyl-L-methionine + H2O <=> Glycine + L-methionine | cytosol | 3.4.11.23 | CJE140_RS00200 or CJE140_RS01590 or CJE140_RS03775 | -
GLYASN1c: Hydrolysis of Glycyl-L-asparagine | Glycyl-L-asparagine + H2O <=> L-asparagine + Glycine | cytosol | 3.4.11.23 | CJE140_RS00200 or CJE140_RS01590 or CJE140_RS03775 | -
GLYASP1c: Hydrolysis of Glycyl-L-aspartate | Glycyl-L-aspartate + H2O <=> L-aspartate + Glycine | cytosol | 3.4.11.23 | CJE140_RS00200 or CJE140_RS01590 or CJE140_RS03775 | -
GLYGLN1c: Hydrolysis of Glycyl-L-glutamine | Glycyl-L-glutamine + H2O <=> L-glutamine + Glycine | cytosol | 3.4.11.23 | CJE140_RS00200 or CJE140_RS01590 or CJE140_RS03775 | -
GLYGLU1c: Hydrolysis of Glycyl-L-glutamate | Glycyl-L-glutamate + H2O <=> L-glutamate + Glycine | cytosol | 3.4.11.23 | CJE140_RS00200 or CJE140_RS01590 or CJE140_RS03775 | -
GLYLEUHYDROc: Hydrolysis of Glycylleucine | Glycylleucine + H2O <=> Glycine + L-leucine | cytosol | 3.4.11.2 | CJE140_RS00200 or CJE140_RS01590 or CJE140_RS03775 | -
GLYPHEHYc: Hydrolysis of Glycylphenylalanine | Glycylphenylalanine + H2O <=> Glycine + L-phenylalanine | cytosol | 3.4.11.2 | CJE140_RS00200 or CJE140_RS01590 or CJE140_RS03775 | -
GLYPROPRO1c: Hydrolysis of Prolylglycine | Glycylproline + H2O <=> Glycine + L-proline | cytosol | 3.4.13.18 | CJE140_RS00200 or CJE140_RS01590 or CJE140_RS03775 | -
GLYTYR1c: Hydrolysis of Glycyl-L-tyrosine | Glycyl-L-tyrosine + H2O <=> Glycine + L-tyrosine | cytosol | 3.4.11.23 | CJE140_RS00200 or CJE140_RS01590 or CJE140_RS03775 | -
AMPTASEGC: Gly-Cys aminopeptidase | Gly-Cys + H2O => L-cysteine + Glycine | cytosol | - | CJE140_RS00200 or CJE140_RS01590 or CJE140_RS03775 | -